Pathway: D-Amino acid metabolism - Pseudomonas sp. VLB120
KEGG pathway psv00470
Organism: Pseudomonas sp. VLB120 (Prokaryotes > Bacteria > other Gammaproteobacteria > Pseudomonas)
The steps and any description are KEGG's general ones. This genome's genes are matched to them by orthology.
Only part of this genome's gene assignments is listed here.
Class: Metabolism > Metabolism of other amino acids

[Hydroxyproline degradation, trans-4-hydroxy-L-proline => 2-oxoglutarate (module M00948, complete in this genome)]
1) Hydroxyproline <=> cis-4-Hydroxy-D-proline (R03296, EC 5.1.1.8). Catalysed by 4-hydroxyproline epimerase: PVLB_18500.
2) cis-4-Hydroxy-D-proline => 1-Pyrroline-4-hydroxy-2-carboxylate. cis-4-Hydroxy-D-proline + Acceptor <=> 1-Pyrroline-4-hydroxy-2-carboxylate + Reduced acceptor (R11428, EC 1.5.99.-). Catalysed by D-hydroxyproline dehydrogenase: PVLB_18515.
3) 1-Pyrroline-4-hydroxy-2-carboxylate => 2,5-Dioxopentanoate. 1-Pyrroline-4-hydroxy-2-carboxylate + H2O <=> 2,5-Dioxopentanoate + Ammonia (R02280, EC 3.5.4.22). Catalysed by 1-pyrroline-4-hydroxy-2-carboxylate deaminase: PVLB_18505.
4) 2,5-Dioxopentanoate => 2-Oxoglutarate. 2,5-Dioxopentanoate + NADP+ + H2O <=> 2-Oxoglutarate + NADPH + H+ (R00264, EC 1.2.1.26). Catalysed by 2,5-dioxopentanoate dehydrogenase: PVLB_11380, PVLB_18510, PVLB_18550.

[Further reactions]
L-Alanine <=> D-Alanine (R00401, EC 5.1.1.1). Catalysed by alanine racemase: dadX (PVLB_24950).
D-Alanine => D-Alanyl-D-alanine. ATP + 2 D-Alanine <=> ADP + Orthophosphate + D-Alanyl-D-alanine (R01150, EC 6.3.2.4). Catalysed by D-alanine-D-alanine ligase: ddl (PVLB_04520).
D-Glutamine => D-Glutamate. D-Glutamine + H2O <=> D-Glutamate + Ammonia (R01579, EC 3.5.1.2, 3.5.1.38). Catalysed by glutaminase: PVLB_15265; glutamin-(asparagin-)ase: PVLB_15760.
D-Glutamate => UDP-N-acetylmuramoyl-L-alanyl-D-glutamate. ATP + UDP-N-acetylmuramoyl-L-alanine + D-Glutamate <=> ADP + Orthophosphate + UDP-N-acetylmuramoyl-L-alanyl-D-glutamate (R02783, EC 6.3.2.9). Catalysed by UDP-N-acetylmuramoylalanine--D-glutamate ligase: murD (PVLB_04500).
L-Glutamate <=> D-Glutamate (R00260, EC 5.1.1.3). Catalysed by glutamate racemase: PVLB_21400.
D-Phenylalanine => Phenylpyruvate. D-Phenylalanine + H2O + Quinone <=> Phenylpyruvate + Ammonia + Hydroquinone (R01374, EC 1.4.5.1). Catalysed by D-amino-acid dehydrogenase: PVLB_16895, PVLB_24955.
LL-2,6-Diaminoheptanedioate <=> meso-2,6-Diaminoheptanedioate (R02735, EC 5.1.1.7). Catalysed by diaminopimelate epimerase: dapF (PVLB_01100).
meso-2,6-Diaminoheptanedioate => L-Lysine. meso-2,6-Diaminoheptanedioate <=> L-Lysine + CO2 (R00451, EC 4.1.1.20). Catalysed by diaminopimelate decarboxylase: PVLB_01105.

[Modules complete in this genome]
Hydroxyproline degradation, trans-4-hydroxy-L-proline => 2-oxoglutarate (M00948)
